Transport, Outer Membrane in Escherichia coli (genome 562.29093)
Subsystem of BiGGr 562_29093, a genome-scale metabolic model of Escherichia coli (genome 562.29093). It holds 39 reactions and 21 genes.
The model file names no subsystems; reactions are grouped by the subsystem or pathway that their identifiers have in BiGG, VMH, KEGG or MetaCyc, so a group may be only a fragment of its pathway.

reaction | equation | compartment | EC | gene rule | PMID
GUAtex: Guanine transport via diffusion (extracellular to periplasm) | guanine [extracellular space] ⇌ guanine [periplasm] | several | - | ALAOHMFO_04367 | -
INStex: inosine transport via diffusion (extracellular to periplasm) | inosine [extracellular space] ⇌ inosine [periplasm] | several | - | ALAOHMFO_04367 | -
MALTtexi: maltoseMaltotriose transport via diffusion (extracellular to periplasm) irreversible | maltose [extracellular space] → maltose [periplasm] | several | - | ALAOHMFO_03410 | -
DURItex: deoxyuridine transport via diffusion (extracellular to periplasm) | 2'-deoxyuridine [extracellular space] ⇌ 2'-deoxyuridine [periplasm] | several | - | ALAOHMFO_04367 | -
ARBTNtex: aerobactin secretion (to extracellular) | aerobactinate(3-) [periplasm] + hydron [periplasm] → aerobactinate(3-) [extracellular space] + hydron [cytosol] | several | - | - | -
URItex: uridine transport via diffusion (extracellular to periplasm) | uridine [extracellular space] ⇌ uridine [periplasm] | several | - | ALAOHMFO_04367 | -
PHEMEtiex: protoheme transport irreversible out via diffusion (periplasm to extracellular) | ferroheme b(2-) [periplasm] → ferroheme b(2-) [extracellular space] | several | - | - | -
DDCAtexi: Fatty acid (dodecanoate) transport via facilitated irreversible diffusion (extracellular to periplasm) | dodecanoate [extracellular space] → dodecanoate [periplasm] | several | - | ALAOHMFO_01328 | -
TTDCAtexi: Tetradecanoate transport via facilitated irreversible diffusion (extracellular to periplasm) | tetradecanoate [extracellular space] → tetradecanoate [periplasm] | several | - | ALAOHMFO_01328 | -
HDCAtexi: Hexadecanoate transport via facilitated irreversible diffusion (extracellular to periplasm) | hexadecanoate [extracellular space] → hexadecanoate [periplasm] | several | - | ALAOHMFO_01328 | -
OCDCAtexi: Octadecanoate transport via facilitated irreversible diffusion (extracellular to periplasm) | octadecanoate [extracellular space] → octadecanoate [periplasm] | several | - | ALAOHMFO_01328 | -
OCDCEAtexi: Octadecenoate (n-C18:1) transport via facilitated irreversible diffusion (extracellular to periplasm) | oleate [extracellular space] → oleate [periplasm] | several | - | ALAOHMFO_01328 | -
ADNtex: adenosine transport via diffusion (extracellular to periplasm) | adenosine [extracellular space] ⇌ adenosine [periplasm] | several | - | ALAOHMFO_04367 | -
DADNtex: deoxyadenosine transport via diffusion (extracellular to periplasm) | 2'-deoxyadenosine [extracellular space] ⇌ 2'-deoxyadenosine [periplasm] | several | - | ALAOHMFO_04367 | -
DCYTtex: deoxycytidine transport via diffusion (extracellular to periplasm) | 2'-deoxycytidine [extracellular space] ⇌ 2'-deoxycytidine [periplasm] | several | - | ALAOHMFO_04367 | -
ACNAMtex: N-acetylneuraminate transport via diffusion (extracellular to periplasm) | N-acetyl-beta-neuraminate [extracellular space] ⇌ N-acetyl-beta-neuraminate [periplasm] | several | - | ALAOHMFO_03789 or ALAOHMFO_04947 or ALAOHMFO_01207 | -
CUt3: copper transport out via proton antiport | copper(1+) [cytosol] + hydron [extracellular space] → copper(1+) [extracellular space] + hydron [cytosol] | several | - | ALAOHMFO_04584 and ALAOHMFO_04586 and ALAOHMFO_04585 and ALAOHMFO_04587 | -
TTDCEAtexi: Tetradecenoate transport via facilitated irreversible diffusion (extracellular to periplasm) | myristoleate [extracellular space] → myristoleate [periplasm] | several | - | ALAOHMFO_01328 | -
HDCEAtexi: Hexadecenoate transport via facilitated irreversible diffusion (extracellular to periplasm) | palmitoleate [extracellular space] → palmitoleate [periplasm] | several | - | ALAOHMFO_01328 | -
MINOHPtexi: myo-inositol phosphate transport via diffusion (extracellular to periplasm) | myo-inositol hexakisphosphate(12-) [extracellular space] → myo-inositol hexakisphosphate(12-) [periplasm] | several | - | - | -
CMtpp: Chloramphenicol transport via TolC system | chloramphenicol [periplasm] + hydron [periplasm] → chloramphenicol [extracellular space] + hydron [cytosol] | several | - | (ALAOHMFO_04421 and ALAOHMFO_02278 and ALAOHMFO_01565) or (ALAOHMFO_04421 and ALAOHMFO_02278 and ALAOHMFO_04420) | -
MINCYCtpp: Minocycline transport via TolC system | hydron [periplasm] + minocycline zwitterion [periplasm] → hydron [cytosol] + minocycline zwitterion [extracellular space] | several | - | (ALAOHMFO_04421 and ALAOHMFO_02278 and ALAOHMFO_01565) or (ALAOHMFO_04421 and ALAOHMFO_02278 and ALAOHMFO_04420) | -
DOXRBCNtpp: Doxorubicin transport via TolC system | doxorubicin [periplasm] + hydron [periplasm] → doxorubicin [extracellular space] + hydron [cytosol] | several | - | (ALAOHMFO_04421 and ALAOHMFO_02278 and ALAOHMFO_04420) or (ALAOHMFO_04421 and ALAOHMFO_02278 and ALAOHMFO_01565) | -
TTRCYCtpp: Tetracycline transport via TolC system | hydron [periplasm] + tetracycline zwitterion [periplasm] → hydron [cytosol] + tetracycline zwitterion [extracellular space] | several | - | (ALAOHMFO_04421 and ALAOHMFO_02278 and ALAOHMFO_01565) or (ALAOHMFO_04421 and ALAOHMFO_02278 and ALAOHMFO_04420) | -
CH4tex: Methane Transport(extracellular via diffusion) | methane [extracellular space] ⇌ methane [periplasm] | several | - | - | -
2DGLCtex: 2-Deoxy-D-glucose transport via diffusion (extracellular) | 2-deoxy-D-glucopyranose [extracellular space] ⇌ 2-deoxy-D-glucopyranose [periplasm] | several | - | ALAOHMFO_00407 or ALAOHMFO_04209 or ALAOHMFO_01207 or ALAOHMFO_04947 | -
CBL1tonex: Cob(1)alamin transport via ton system (extermal) | cob(I)alamin(1-) [extracellular space] + hydron [periplasm] → cob(I)alamin(1-) [periplasm] + hydron [cytosol] | several | - | ALAOHMFO_00617 and ALAOHMFO_02250 and ALAOHMFO_02251 and ALAOHMFO_03337 | -
CBItonex: Cobinamide transport via ton system (extermal) | cobinamide [extracellular space] + hydron [periplasm] → cobinamide [periplasm] + hydron [cytosol] | several | - | ALAOHMFO_00617 and ALAOHMFO_02250 and ALAOHMFO_02251 and ALAOHMFO_03337 | -
AI2tex: Ai2 transport, outer membrane | (2R,4S)-2-methyltetrahydrofuran-2,3,3,4-tetrol [extracellular space] ⇌ (2R,4S)-2-methyltetrahydrofuran-2,3,3,4-tetrol [periplasm] | several | - | ALAOHMFO_01207 or ALAOHMFO_04947 or ALAOHMFO_04209 or ALAOHMFO_00407 | -
CS1tex: cesium transport via diffusion | caesium(1+) [extracellular space] ⇌ caesium(1+) [periplasm] | several | - | ALAOHMFO_04947 or ALAOHMFO_01207 or ALAOHMFO_04209 or ALAOHMFO_00407 | -
ADOCBLtonex: Adenosylcobalimin transport via ton system (extermal) | cobamamide [extracellular space] + hydron [periplasm] → cobamamide [periplasm] + hydron [cytosol] | several | - | ALAOHMFO_00617 and ALAOHMFO_02250 and ALAOHMFO_02251 and ALAOHMFO_03337 | -
MEPNtex: methylphosphonic acid transport via diffusion (extracellular to periplasm) | methylphosphonate(1-) [extracellular space] ⇌ methylphosphonate(1-) [periplasm] | several | - | ALAOHMFO_04947 or ALAOHMFO_04209 or ALAOHMFO_01207 or ALAOHMFO_00407 | -
4ABZGLUtex: p-aminobenzoyl glutamate transport via diffusion (extracellular to periplasm) | N-(4-aminobenzoyl)-L-glutamate [extracellular space] ⇌ N-(4-aminobenzoyl)-L-glutamate [periplasm] | several | - | ALAOHMFO_04209 or ALAOHMFO_00407 or ALAOHMFO_01207 or ALAOHMFO_04947 | -
DHPStex: 2,3-dihydroxypropane 1-sulfonate transport via diffusion | 3-sulfopropanediol(1-) [extracellular space] ⇌ 3-sulfopropanediol(1-) [periplasm] | several | - | GAP | -
SQtex: sulphoquinovose transport via diffusion | 6-sulfo-alpha-D-quinovose(1-) [extracellular space] ⇌ 6-sulfo-alpha-D-quinovose(1-) [periplasm] | several | - | GAP | -
NOVBCNtpp: Novobiocin transport via TolC system | hydron [periplasm] + novobiocin [periplasm] → hydron [cytosol] + novobiocin [extracellular space] | several | - | (ALAOHMFO_04421 and ALAOHMFO_02278 and ALAOHMFO_01565) or (ALAOHMFO_04421 and ALAOHMFO_02278 and ALAOHMFO_04420) | -
NOVBCNtex: Novobiocin transport via diffusion (extracellular to periplasm) | novobiocin [extracellular space] ⇌ novobiocin [periplasm] | several | - | none (spontaneous) | -
RFAMPtpp: Rifampin transport via TolC system | hydron [periplasm] + rifampicin [periplasm] → hydron [cytosol] + rifampicin [extracellular space] | several | - | (ALAOHMFO_04421 and ALAOHMFO_02278 and ALAOHMFO_04420) or (ALAOHMFO_04421 and ALAOHMFO_02278 and ALAOHMFO_01565) | -
RFAMPtex: Rifampin transport via diffusion (extracellular to periplasm) | rifampicin [extracellular space] ⇌ rifampicin [periplasm] | several | - | none (spontaneous) | -